Veillonella sp. 6_1_27 (cgj-tang/MAMBO_MCMC_run): Pyruvate metabolism
Organism: Veillonella sp.
10 reactions and 11 genes.
The model file names no subsystems; reactions are grouped by the subsystem or pathway that their identifiers have in BiGG, VMH, KEGG or MetaCyc, so a group may be only a fragment of its pathway.

1. acetate kinase, EC 2.7.2.1
   acetate + ATP <=> Acetyl phosphate + ADP  (cytosol)
   Genes: 0000000.0.peg.615 [g26]

2. phosphotransacetylase, EC 2.3.1.8
   Acetyl-CoA + phosphate <=> Acetyl phosphate + CoA  (cytosol)
   Genes: 0000000.0.peg.988 [g454]

3. alcohol dehydrogenase (ethanol), EC 1.1.1.1
   ethanol + NAD+ <=> acetaldehyde + H+ + NADH  (cytosol)
   Genes: 0000000.0.peg.1064 [g77]

4. acetaldehyde dehydrogenase (acetylating), EC 1.2.1.10
   acetaldehyde + CoA + NAD+ <=> Acetyl-CoA + H+ + NADH  (cytosol)

5. Acetyl-CoA:carbon-dioxide ligase (ADP-forming), EC 6.4.1.2
   Acetyl-CoA + Carboxybiotin-carboxyl-carrier protein => Holocarboxylase (biotin covalent bound to Lys residue of apoC) + Malonyl-CoA  (cytosol)
   Genes: 0000000.0.peg.628 [g19]

6. Pyruvate-flavodoxin oxidoreductase (EC 1.2.7.-), EC 1.2.7.1
   Acetyl-CoA + CO2 + Reduced ferredoxin <=> CoA + Oxidized ferredoxin + H+ + pyruvate  (cytosol)
   Genes: 0000000.0.peg.1330 [g431]

7. D-lactate dehydrogenase, EC 1.1.1.28
   (R)-lactate + NAD+ <=> H+ + NADH + pyruvate  (cytosol)

8. L-Lactate dehydrogenase, reversible, EC 1.1.2.3
   2 Ferricytochrome c + (S)-lactate <=> 2 Ferrocytochrome C + 2 H+ + pyruvate  (cytosol)
   Genes: 0000000.0.peg.1857 [g334]

9. pyruvate formate lyase, EC 2.3.1.54
   CoA + pyruvate => Acetyl-CoA + Formate  (cytosol)
   Genes: 0000000.0.peg.1550 [g396] and 0000000.0.peg.1551 [g397] and 0000000.0.peg.1552 [g416]

10. oxaloacetate decarboxylase, EC 1.1.1.38, 1.1.1.40, 4.1.1.3
   H+ + Oxaloacetate => CO2 + pyruvate  (cytosol)
   Genes: 0000000.0.peg.624 [g395] and 0000000.0.peg.625 [g18]

Genes: 0000000.0.peg.628, 0000000.0.peg.615, 0000000.0.peg.1064, 0000000.0.peg.1857, 0000000.0.peg.624, 0000000.0.peg.625, 0000000.0.peg.1550, 0000000.0.peg.1551, 0000000.0.peg.1552, 0000000.0.peg.1330, 0000000.0.peg.988